v4.1.2 (JBiaggi/GECKO): Autophagy - yeast
Organism: Yarrowia lipolytica
15 reactions and 5 genes.

1. 4PP-IP5 pyrophosphorylation to 4,5-PP2-IP4 (y000074), EC 2.7.4.21
   3.60898 prot_Q6C1R8 + 4-diphospho-1D-myo-inositol pentakisphosphate + ATP + 2 H+ -> 4,5-bis(diphospho)-1D-myo-inositol tetrakisphosphate + ADP + H2O  (cytoplasm)
   Genes: YALI0F14025g
   Evidence: PMID 17412958
   Note: Reaction included due to orthology with S. cerevisiae gene, added by getModelFromHomology

2. 5-diphosphoinositol-1,2,3,4,6-pentakisphosphate synthase (y000083), EC 2.7.4.21
   3.55927 prot_Q6C1R8 + ATP + H+ + myo-inositol hexakisphosphate -> 5-diphospho-1D-myo-inositol pentakisphosphate + ADP  (cytoplasm)
   Genes: YALI0F14025g
   Evidence: PMID 11956213
   KEGG R09087
   Note: Reaction included due to orthology with S. cerevisiae gene, added by getModelFromHomology

3. 6PP-IP5 pyrophosphorylation to 5,6-PP2-IP4 (y000093), EC 2.7.4.21
   3.60898 prot_Q6C1R8 + 6-diphospho-1D-myo-inositol pentakisphosphate + ATP + 2 H+ -> 5,6-bis(diphospho)-1D-myo-inositol tetrakisphosphate + ADP + H2O  (cytoplasm)
   Genes: YALI0F14025g
   Evidence: PMID 17412958
   Note: Reaction included due to orthology with S. cerevisiae gene, added by getModelFromHomology

4. diphosphoinositol-1,3,4,6-tetrakisphosphate synthase (y000358), EC 2.7.4.21
   3.77354 prot_Q6C1R8 + ATP + 5 H+ + myo-inositol 1,3,4,5,6-pentakisphosphate + 2 phosphate -> 5,6-bis(diphospho)-1D-myo-inositol tetrakisphosphate + ADP + 2 H2O  (cytoplasm)
   Genes: YALI0F14025g
   Evidence: PMID 11956213
   Note: Reaction included due to orthology with S. cerevisiae gene, added by getModelFromHomology

5. inositol-1,4,5-triphosphate 6-kinase, nucleus (y000574), EC 2.7.1.151
   222.194 prot_Q6CF09 [cytoplasm] + 1D-myo-inositol 1,4,5-trisphosphate [nucleus] + ATP [nucleus] + H+ [nucleus] -> 1D-myo-inositol 1,4,5,6-tetrakisphosphate [nucleus] + ADP [nucleus]
   Genes: YALI0B11286g
   Evidence: PMID 11956213
   KEGG R05800
   Note: Reaction included due to orthology with S. cerevisiae gene, added by getModelFromHomology

6. inositol-1,4,5,6- tetrakisphosphate 3-kinase, nucleus (y000573), EC 2.7.1.151
   225.407 prot_Q6CF09 [cytoplasm] + 1D-myo-inositol 1,4,5,6-tetrakisphosphate [nucleus] + ATP [nucleus] + H+ [nucleus] -> ADP [nucleus] + myo-inositol 1,3,4,5,6-pentakisphosphate [nucleus]
   Genes: YALI0B11286g
   Evidence: PMID 11956213
   KEGG R05801
   Note: Reaction included due to orthology with S. cerevisiae gene, added by getModelFromHomology

7. inositol-1,4,5-trisphosphate 3-kinase, nucleus (y000575), EC 2.7.1.151
   222.194 prot_Q6CF09 [cytoplasm] + 1D-myo-inositol 1,4,5-trisphosphate [nucleus] + ATP [nucleus] + H+ [nucleus] -> 1D-myo-inositol 1,3,4,5-tetrakisphosphate [nucleus] + ADP [nucleus]
   Genes: YALI0B11286g
   Evidence: PMID 11956213
   KEGG R03433
   Note: Reaction included due to orthology with S. cerevisiae gene, added by getModelFromHomology

8. inositol-1,3,4,5-triphosphate 6-kinase, nucleus (y000572), EC 2.7.1.151
   230.65 prot_Q6CF09 [cytoplasm] + 1D-myo-inositol 1,3,4,5-tetrakisphosphate [nucleus] + ATP [nucleus] + H+ [nucleus] -> ADP [nucleus] + myo-inositol 1,3,4,5,6-pentakisphosphate [nucleus]
   Genes: YALI0B11286g
   Evidence: PMID 11956213
   Note: Reaction included due to orthology with S. cerevisiae gene, added by getModelFromHomology

9. serine palmitotransferase (y000993), EC 2.3.1.50
   10.9212 prot_Q6C1K9 [cytoplasm] + 10.8036 prot_Q6CD74 [cytoplasm] + L-serine [endoplasmic reticulum] + palmitoyl-CoA [endoplasmic reticulum] -> 3-ketosphinganine [endoplasmic reticulum] + carbon dioxide [endoplasmic reticulum] + coenzyme A [endoplasmic reticulum]
   Genes: YALI0F15345g and YALI0C03179g
   Evidence: PMID 10713067, 18296751, 2066332, 8058731
   KEGG R01281
   Note: Reaction included due to orthology and bidirectional BLAST with S. cerevisiae gene, added by getModelFromHomology, manual curated grRules

10. L-aspartate transport (y001188)
   H+ [vacuole] + L-asparagine [vacuole] -> H+ [cytoplasm] + L-asparagine [cytoplasm]
   Evidence: PMID 11274162
   Note: Reaction included due to orthology and bidirectional BLAST with S. cerevisiae gene, added by getModelFromHomology

11. L-glutamine transport (y001198)
   H+ [vacuole] + L-glutamine [vacuole] -> H+ [cytoplasm] + L-glutamine [cytoplasm]
   Evidence: PMID 11274162
   Note: Reaction included due to orthology and bidirectional BLAST with S. cerevisiae gene, added by getModelFromHomology

12. L-isoleucine transport (y001204)
   H+ [vacuole] + L-isoleucine [vacuole] -> H+ [cytoplasm] + L-isoleucine [cytoplasm]
   Evidence: PMID 11274162
   Note: Reaction included due to orthology and bidirectional BLAST with S. cerevisiae gene, added by getModelFromHomology

13. L-leucine transport, vacuoluar (y001210)
   H+ [vacuole] + L-leucine [vacuole] -> H+ [cytoplasm] + L-leucine [cytoplasm]
   Evidence: PMID 11274162
   Note: Reaction included due to orthology and bidirectional BLAST with S. cerevisiae gene, added by getModelFromHomology

14. L-tyrosine transport (y001222)
   H+ [vacuole] + L-tyrosine [vacuole] -> H+ [cytoplasm] + L-tyrosine [cytoplasm]
   Evidence: PMID 11274162
   Note: Reaction included due to orthology and bidirectional BLAST with S. cerevisiae gene, added by getModelFromHomology

15. PI 3-P phosphatase (y103120), EC 3.1.3.-, 3.1.3.36, 3.1.3.64
   1-phosphatidyl-1D-myo-inositol 3-phosphate + 12.3645 prot_Q6CA28 + H2O -> 1-phosphatidyl-1D-myo-inositol + phosphate  (cytoplasm)
   Genes: YALI0D06413g
   Evidence: PMID 22345606
   Note: Reaction included due to bidirectional BLAST with S. cerevisiae gene, collapsed lipid metabolism

Genes: YALI0F14025g, YALI0B11286g, YALI0F15345g, YALI0C03179g, YALI0D06413g